One subsystem of 1946528.0 (lanl/friendlyNets), a genome-scale metabolic model of Fibrobacter sp. UBA1765: 7 reactions and 6 genes.
The model file names no subsystems; reactions are grouped by the subsystem or pathway that their identifiers have in BiGG, VMH, KEGG or MetaCyc, so a group may be only a fragment of its pathway.

reaction | equation | compartment | EC | gene rule | PMID
pyridoxine 5'-phosphate synthase | 1-deoxy-D-xylulose5-phosphate + 3-Amino-2-oxopropyl phosphate -> Phosphate + Pyridoxine phosphate + 2 H2O + H+ | cytosol | 2.6.99.2 | MCR5029552.1 | -
ATP:pyridoxal 5'-phosphotransferase | Pyridoxal + ATP -> Pyridoxal phosphate + ADP + H+ | cytosol | 2.7.1.35 | MCR5029568.1 | -
O-Phospho-4-hydroxy-L-threonine phospho-lyase (adding water) | 4-(Phosphonooxy)-threonine + H2O -> 4-Hydroxy-L-threonine + Phosphate | cytosol | 4.2.3.1 | MCR5028399.1 | -
ATP:pyridoxine 5'-phosphotransferase | Pyridoxol + ATP -> ADP + H+ + Pyridoxine phosphate | cytosol | 2.7.1.-, 2.7.1.35 | MCR5029568.1 | -
ATP:pyridoxal 5'-phosphotransferase | PM + ATP -> Pyridoxamine phosphate + ADP + H+ | cytosol | 2.7.1.35 | MCR5029568.1 | -
Pyridoxal 5-phosphate synthase | L-Glutamine + Glyceraldehyde3-phosphate + D-Ribulose5-phosphate -> 3 H2O + Phosphate + Pyridoxal phosphate + L-Glutamate + H+ | cytosol | - | MCR5028609.1 or MCR5028608.1 | -
O-Phospho-4-hydroxy-L-threonine:2-oxoglutarate aminotransferase | 2-Oxoglutarate + 4-(Phosphonooxy)-threonine <-> 2-Oxo-3-hydroxy-4-phosphobutanoate + L-Glutamate | cytosol | 2.6.1.52 | MCR5028179.1 | -

Genes: MCR5029552.1, MCR5029568.1, MCR5028399.1, MCR5028609.1, MCR5028608.1, MCR5028179.1

Subsystem: Vitamin B6 metabolism